MetaCyc:L-leucine biosynthesis in an organism or community that the file does not name
Subsystem of Model Exported from COBRA Toolbox (emilpaulitz/PCM), a genome-scale metabolic model of an organism or community that the file does not name. It holds 6 reactions and 9 genes.

1. L-Leucine:2-oxoglutarate aminotransferase (R01090), EC 2.6.1.42
   alpha-Ketoglutarate, 2-Oxoglutarate + L-Leucine <=> Glutamate + 4-Methyl-2-oxopentanoate  (chloroplast)
   Genes: lcl_VAHF01000006.1_prot_TXG59983.1_769

2. acetyl-CoA:3-methyl-2-oxobutanoate C-acetyltransferase (thioester-hydrolysing, carboxymethyl-forming); (R01213), EC 2.3.3.13
   H2O, water + [FA0705] CoA 2:0 [Acetyl coenzyme A] + 3-Methyl-2-oxobutanoate => CoA + H+, proton + alpha-Isopropylmalate  (chloroplast)
   Genes: EZV62_001468 or EZV62_015955 or lcl_VAHF01000001.1_prot_TXG72889.1_1468 or lcl_VAHF01000007.1_prot_TXG58126.1_670

3. 2-Isopropylmalate hydro-lyase (R03968), EC 4.2.1.33
   2 H+, proton + alpha-Isopropylmalate <=> H2O, water + 2-Isopropylmaleate  (chloroplast)
   Genes: lcl_VAHF01000011.1_prot_TXG51168.1_1010 and At4g13430

4. 3-Isopropylmalate hydro-lyase (R04001), EC 4.2.1.33
   2 H+, proton + (2R,3S)-3-Isopropylmalate <=> H2O, water + 2-Isopropylmaleate  (chloroplast)
   Genes: lcl_VAHF01000011.1_prot_TXG51168.1_1010 and At4g13430

5. (2R,3S)-3-isopropylmalate:NAD+ oxidoreductase (R04426), EC 1.1.1.85
   NAD+ + H+, proton + (2R,3S)-3-Isopropylmalate => NADH + (2S)-2-Isopropyl-3-oxosuccinate  (chloroplast)
   Genes: lcl_VAHF01000003.1_prot_TXG66214.1_1133 or lcl_VAHF01000010.1_prot_TXG53213.1_1396

6. 2-Oxo-4-methyl-3-carboxypentanoate decarboxylation (R01652), EC 1.1.1.85
   (2S)-2-Isopropyl-3-oxosuccinate => CO2, carbon dioxide + H+, proton + 4-Methyl-2-oxopentanoate  (chloroplast)
   Genes: lcl_VAHF01000003.1_prot_TXG66214.1_1133 or lcl_VAHF01000010.1_prot_TXG53213.1_1396

Genes: lcl_VAHF01000006.1_prot_TXG59983.1_769, EZV62_001468, EZV62_015955, lcl_VAHF01000001.1_prot_TXG72889.1_1468, lcl_VAHF01000007.1_prot_TXG58126.1_670, lcl_VAHF01000003.1_prot_TXG66214.1_1133, lcl_VAHF01000010.1_prot_TXG53213.1_1396, lcl_VAHF01000011.1_prot_TXG51168.1_1010, At4g13430